pseudomonas_carveme (bnsb-lab-iith/NAViFluX): Central Metabolism
Organism: an organism or community that the file does not name
5 reactions and 9 genes.
The model file names no subsystems; reactions are grouped by the subsystem or pathway that their identifiers have in BiGG, VMH, KEGG or MetaCyc, so a group may be only a fragment of its pathway.

1. 1,3-propanediol dehydrogenase, EC 1.1.1.202
   3-Hydroxypropanal + H+ + Nicotinamide adenine dinucleotide - reduced ⇌ 1,3-Propanediol + Nicotinamide adenine dinucleotide  (cytosol)
   Genes: NP_249837.1 or NP_250681.1

2. Glycerol-3-phosphate dehydrogenase (FAD), EC 1.1.5.3, 1.1.99.5
   Flavin adenine dinucleotide oxidized + Glycerol 3-phosphate ⇌ Dihydroxyacetone phosphate + Flavin adenine dinucleotide reduced  (cytosol)
   Genes: NP_251715.1 or NP_253678.1

3. Inositol 2-dehydrogenase, EC 1.1.1.18
   Myo-Inositol + Nicotinamide adenine dinucleotide → 2-Inosose + H+ + Nicotinamide adenine dinucleotide - reduced  (cytosol)
   Genes: NP_248928.1 or NP_253836.1

4. 3-oxoacid CoA-transferase (Succinyl-CoA: acetoacetate), EC 2.8.3.5
   Acetoacetate + Succinyl-CoA ⇌ Acetoacetyl-CoA + Succinate  (cytosol)
   Genes: NP_248918.1 or (NP_250689.1 and NP_250690.1)

5. Vinylacetyl-CoA Delta-isomerase, EC 5.3.3.3
   Vinylacetyl-CoA ⇌ Crotonoyl-CoA  (cytosol)